# Styrene degradation - Rhodococcus sp. 2G
KEGG pathway rhzg00643
Organism: Rhodococcus sp. 2G (Prokaryotes > Bacteria > Actinomycetota > Rhodococcus)
Projected from a reference pathway through KEGG orthologs, so not all of it need apply to this organism.
Only part of this genome's gene assignments is listed here.
Class: Metabolism > Xenobiotics biodegradation and metabolism

## Reactions
Acrylic acid => Propenoyl-CoA. Acetyl-CoA + Acrylic acid <=> Acetate + Propenoyl-CoA (R05509, EC 2.8.3.12). Catalysed by glutaconate CoA-transferase, subunit B: BO226_16990.
